Lactobacillus sp. HMSC073D04 (Tjmoutinho/Lactobacillus): Anthocyanin biosynthesis
Organism: Lactobacillus sp. HMSC073D04
6 reactions and 1 gene.
The model file names no subsystems; reactions are grouped by the subsystem or pathway that their identifiers have in BiGG, VMH, KEGG or MetaCyc, so a group may be only a fragment of its pathway.

- 4-Coumaroyl-CoA + Pelargonin <-> CoA + Pelargonidin 3-O-beta-D-glucoside 5-O-(6-coumaroyl-beta-D-glucoside) in the cytosol. hydroxycinnamoyl-CoA:anthocyanidin 3,5-diglucoside 5-O-glucoside-6'''-O-hydroxycinnamoyltransferase (EC 2.3.1.153), encoded by 1739528_._3_._peg_._1620.
- Caffeoyl-CoA + Cyanin <-> CoA + Cyanidin 3-glucoside 5-caffeoylglucoside in the cytosol. hydroxycinnamoyl-CoA:anthocyanidin 3,5-diglucoside 5-O-glucoside-6'''-O-hydroxycinnamoyltransferase (EC 2.3.1.153), encoded by 1739528_._3_._peg_._1620.
- Caffeoyl-CoA + Delphin <-> CoA + Delphinidin 3-glucoside 5-caffoyl-glucoside in the cytosol. hydroxycinnamoyl-CoA:anthocyanidin 3,5-diglucoside 5-O-glucoside-6'''-O-hydroxycinnamoyltransferase (EC 2.3.1.153), encoded by 1739528_._3_._peg_._1620.
- 4-Coumaroyl-CoA + Delphin <-> CoA + Delphinidin 3-O-beta-D-glucoside 5-O-(6-coumaroyl-beta-D-glucoside) in the cytosol. hydroxycinnamoyl-CoA:anthocyanidin 3,5-diglucoside 5-O-glucoside-6'''-O-hydroxycinnamoyltransferase (EC 2.3.1.153), encoded by 1739528_._3_._peg_._1620.
- Caffeoyl-CoA + Pelargonin <-> CoA + Pelargonidin 3-glucoside 5-caffeoylglucoside in the cytosol. hydroxycinnamoyl-CoA:anthocyanidin 3,5-diglucoside 5-O-glucoside-6'''-O-hydroxycinnamoyltransferase (EC 2.3.1.153), encoded by 1739528_._3_._peg_._1620.
- 4-Coumaroyl-CoA + Cyanin <-> CoA + Cyanidin 3-O-beta-D-glucoside 5-O-(6-coumaroyl-beta-D-glucoside) in the cytosol. hydroxycinnamoyl-CoA:anthocyanidin 3,5-diglucoside 5-O-glucoside-6'''-O-hydroxycinnamoyltransferase (EC 2.3.1.153), encoded by 1739528_._3_._peg_._1620.